Histidine metabolism in Brevibacillus brevis NBRC 100599 NBRC 100599 47
Subsystem of EMBL GEMs Brevibacillus brevis NBRC 100599 NBRC 100599 47, a genome-scale metabolic model of Brevibacillus brevis NBRC 100599 NBRC 100599 47. It holds 10 reactions and 11 genes.
The model file names no subsystems; reactions are grouped by the subsystem or pathway that their identifiers have in BiGG, VMH, KEGG or MetaCyc, so a group may be only a fragment of its pathway.

1. Histidinol-phosphatase (HISTP), EC 3.1.3.15
   H2O + L-Histidinol phosphate => L-Histidinol + Phosphate  (cytosol)
   Genes: WP_015892517.1

2. Histidinol dehydrogenase (HISTD), EC 1.1.1.23
   H2O + L-Histidinol + 2 NAD+ => 3 H+ + L-Histidine + 2 NADH  (cytosol)
   Genes: WP_015893497.1

3. Histidase r (HISDr), EC 4.3.1.3
   L-Histidine => Ammonium + Urocanate  (cytosol)
   Genes: WP_012685845.1

4. Urocanase (URCN), EC 4.2.1.49
   H2O + Urocanate => 4-Imidazolone-5-propanoate  (cytosol)
   Genes: WP_015892473.1

5. Imidazolonepropionase (IZPN), EC 3.5.2.7
   H2O + 4-Imidazolone-5-propanoate => H+ + N-Formimidoyl-L-glutamate  (cytosol)
   Genes: WP_015892310.1 or WP_015892472.1

6. Formimidoylglutamase (FGLU), EC 3.5.3.8
   H+ + H2O + N-Formimidoyl-L-glutamate => L-Glutamate + Formamide  (cytosol)
   Genes: WP_015892229.1

7. 1-(5-phosphoribosyl)-5-[(5-phosphoribosylamino)methylideneamino)imidazole-4-carboxamide isomerase (PRMICI), EC 5.3.1.16
   1-(5-Phosphoribosyl)-5-[(5-phosphoribosylamino)methylideneamino]imidazole-4-carboxamide <=> 5-[(5-phospho-1-deoxyribulos-1-ylamino)methylideneamino]-1-(5-phosphoribosyl)imidazole-4-carboxamide  (cytosol)
   Genes: WP_015893494.1

8. Phosphoribosylpyrophosphate synthetase (PRPPS), EC 2.7.6.1
   ATP + Alpha-D-Ribose 5-phosphate <=> AMP + H+ + 5-Phospho-alpha-D-ribose 1-diphosphate  (cytosol)
   Genes: EL268_RS00790 [WP_007726399_1]

9. ATP phosphoribosyltransferase (ATPPRT), EC 2.4.2.17
   ATP + 5-Phospho-alpha-D-ribose 1-diphosphate => Diphosphate + 1-(5-Phosphoribosyl)-ATP  (cytosol)
   Genes: hisG [WP_007718296_1]

10. Phosphoribosyl-ATP pyrophosphatase (PRATPP), EC 3.6.1.31
   H2O + 1-(5-Phosphoribosyl)-ATP => H+ + Diphosphate + 1-(5-Phosphoribosyl)-AMP  (cytosol)
   Genes: WP_015893492.1